KBase model GCF_001281045.1: Alanine, aspartate and glutamate metabolism
Organism: Spiroplasma cantharicola
7 reactions and 1 gene.
The model file names no subsystems; reactions are grouped by the subsystem or pathway that their identifiers have in BiGG, VMH, KEGG or MetaCyc, so a group may be only a fragment of its pathway.

- NADH + NH3 + Pyruvate + H+ -> H2O + NAD + L-Alanine in the cytosol. L-Alanine:NAD+ oxidoreductase (deaminating) (EC 1.4.1.1), no gene assigned.
- CO2 + L-Alanine -> L-Aspartate + H+ in the cytosol. L-aspartate 4-carboxy-lyase (L-alanine-forming) (EC 4.1.1.12), no gene assigned.
- 2-Oxoglutarate + L-Aspartate <-> L-Glutamate + Oxaloacetate in the cytosol. L-Aspartate:2-oxoglutarate aminotransferase (EC 2.6.1.1), encoded by SCANT_RS01155.
- NADH + L-Glutamate + H+ -> 2 H2O + NAD + 1-Pyrroline-5-carboxylate in the cytosol. (S)-1-pyrroline-5-carboxylate:NAD+ oxidoreductase (EC 1.5.1.12), no gene assigned.
- CO2 + NH3 + L-Aspartate -> H2O + 2 H+ + N-Carbamoyl-L-aspartate in the cytosol. N-Carbamoyl-L-aspartate amidohydrolase (EC 3.5.1.7), no gene assigned.
- Pyruvate + Glycine -> L-Alanine + Glyoxalate in the cytosol. L-Alanine:glyoxylate aminotransferase (EC 2.6.1.44), no gene assigned.
- NADH + NH3 + 2-Oxoglutarate + H+ -> H2O + NAD + L-Glutamate in the cytosol. L-Glutamate:NAD+ oxidoreductase (deaminating) (EC 1.4.1.2, 1.4.1.3, 1.4.1.4), no gene assigned.